Nucleotide interconversion in Bilophila wadsworthia ATCC 49260
Subsystem of AGORA2 Bilophila wadsworthia ATCC 49260, a genome-scale metabolic model of Bilophila wadsworthia ATCC 49260, version 2.01. It holds 42 reactions and 29 genes.

1. Adenylate Kinase, EC 2.7.4.3
   AMP + ATP <=> 2 ADP  (cytosol)
   Genes: T370_RS0104655
   Rhea 12976; KEGG R00127; MetaNetX MNXR95450

2. adenylate kinase (Inorganic triphosphate), EC 2.7.4.3
   AMP + triphosphate(5-) <=> ADP + Diphosphate  (cytosol)
   Genes: T370_RS0104655
   MetaNetX MNXR480

3. ADPribose Diphosphatase, EC 3.6.1.13
   ADPribose + H2O => AMP + 2 H+ + alpha-D-Ribose 5-phosphate  (cytosol)
   Genes: T370_RS0119380
   MetaNetX MNXR95480

4. Adenylosuccinate Synthase, EC 6.3.4.4
   L-aspartate + GTP + IMP => N6-(1,2-Dicarboxyethyl)-AMP + GDP + 2 H+ + phosphate  (cytosol)
   Genes: T370_RS0111130
   Rhea 15756; KEGG R01135; MetaNetX MNXR95495

5. 3, 5-Bisphosphate Nucleotidase, EC 3.1.3.7, 3.1.3.97
   H2O + adenosine 3,5-bismonophosphate(4-) => AMP + phosphate  (cytosol)
   Rhea 10043; KEGG R00188; MetaNetX MNXR96321

6. Cytidylate Kinase (CMP), EC 2.7.4.14, 2.7.4.25
   ATP + CMP <=> ADP + CDP  (cytosol)
   Rhea 11603; KEGG R00512; MetaNetX MNXR97047

7. Nucleoside-Diphosphate Kinase (ATP:CDP), EC 2.7.4.6
   ATP + CDP <=> ADP + CTP  (cytosol)
   Genes: T370_RS0107375
   Rhea 25240; KEGG R00570; MetaNetX MNXR101936

8. ribonucleoside-triphosphate reductase (CTP), EC 1.17.4.2
   CTP + Reduced thioredoxin => dCTP + H2O + Oxidized thioredoxin  (cytosol)
   Genes: T370_RS23070 or T370_RS0112680 or T370_RS0112405 or T370_RS0112685 or T370_RS22790 or T370_RS22875 or T370_RS23190
   KEGG R02022; MetaNetX MNXR104076

9. Nucleoside-Diphosphate Kinase (ATP:dCDP), EC 2.7.4.6
   ATP + dCDP <=> ADP + dCTP  (cytosol)
   Genes: T370_RS0107375
   Rhea 27681; KEGG R02326; MetaNetX MNXR101939

10. Deoxyguanylate Kinase (dGMP:ATP), EC 2.7.4.12, 2.7.4.13, 2.7.4.8
   ATP + dGMP <=> ADP + dGDP  (cytosol)
   Genes: T370_RS0118660 or T370_RS0118300
   Rhea 12700; KEGG R02090; MetaNetX MNXR97320

11. Nucleoside-Diphosphate Kinase (ATP:dGDP), EC 2.7.4.6
   ATP + dGDP <=> ADP + dGTP  (cytosol)
   Genes: T370_RS0107375
   Rhea 27693; KEGG R01857; MetaNetX MNXR96118

12. DTMP Kinase, EC 2.7.4.12, 2.7.4.13, 2.7.4.9
   ATP + dTMP => ADP + dTDP  (cytosol)
   Genes: T370_RS0118500
   Rhea 13520; KEGG R02094; MetaNetX MNXR97804

13. Nucleoside-Diphosphate Kinase (ATP:dTDP), EC 2.7.4.6
   ATP + dTDP <=> ADP + dTTP  (cytosol)
   Genes: T370_RS0107375
   Rhea 27685; KEGG R02093; MetaNetX MNXR101937

14. Deoxyuridine Phosphorylase, EC 2.4.2.1, 2.4.2.2, 2.4.2.3, 2.4.2.4
   Deoxyuridine + phosphate <=> 2-Deoxy-D-ribose 1-phosphate + uracil  (cytosol)
   Genes: T370_RS0103605
   Rhea 22827; KEGG R02484; MetaNetX MNXR97818

15. IMP Dehydrogenase, EC 1.1.1.205
   H2O + IMP + NAD+ => H+ + NADH + Xanthosine 5-phosphate  (cytosol)
   Genes: T370_RS0106795
   Rhea 11711; KEGG R01130; MetaNetX MNXR100830

16. GMP Synthase, EC 6.3.5.2
   ATP + L-glutamine + H2O + Xanthosine 5-phosphate => AMP + L-glutamate + GMP + 2 H+ + Diphosphate  (cytosol)
   Genes: T370_RS0106790
   Rhea 11683; KEGG R01231; MetaNetX MNXR100384

17. Guanylate Kinase (GMP:ATP), EC 2.7.4.8
   ATP + GMP <=> ADP + GDP  (cytosol)
   Genes: T370_RS0118300 or T370_RS0118660
   Rhea 20783; KEGG R00332; MetaNetX MNXR100144

18. guanylate kinase (GMPdATP), EC 2.7.4.8
   dATP + GMP <=> dADP + GDP  (cytosol)
   Genes: T370_RS0118660 or T370_RS0118300
   MetaNetX MNXR69139

19. Nucleoside-Diphosphate Kinase (ATP:dADP), EC 2.7.4.6
   ATP + dADP <=> ADP + dATP  (cytosol)
   Genes: T370_RS0107375
   Rhea 27677; KEGG R01137; MetaNetX MNXR101940

20. ATP:AMP Phosphotransferase Ec:2.7.4.11
   ATP + dAMP(2-) <=> ADP + dADP  (cytosol)
   Genes: T370_RS0104655
   MetaNetX MNXR68634

21. 5-Nucleotidase (GMP), EC 3.1.3.5
   GMP + H2O => Guanosine + phosphate  (cytosol)
   Genes: T370_RS0115425
   Rhea 27717; KEGG R01227; MetaNetX MNXR100381

22. Guanosine ribohydrolase, EC 3.2.2.1
   Guanosine + H2O => Guanine + D-ribose  (cytosol)
   Genes: T370_RS0101030
   MetaNetX MNXR69180

23. 5-Nucleotidase (XMP), EC 3.1.3.5
   H2O + Xanthosine 5-phosphate => phosphate + xanthosine  (cytosol)
   Genes: T370_RS0115425
   Rhea 28533; KEGG R02719; MetaNetX MNXR102029

24. Purine-Nucleoside Phosphorylase (Xanthosine), EC 2.4.2.-, 2.4.2.1
   phosphate + xanthosine <=> alpha-D-Ribose 1-phosphate + Xanthine  (cytosol)
   Genes: T370_RS0103605
   Rhea 27641; KEGG R02297; MetaNetX MNXR103349

25. Purine-Nucleoside Phosphorylase (Adenosine), EC 2.4.2.1
   Adenosine + phosphate <=> Adenine + alpha-D-Ribose 1-phosphate  (cytosol)
   Genes: T370_RS0103605
   Rhea 27645; KEGG R01561; MetaNetX MNXR103343

26. adenine deaminase, EC 3.5.4.2
   Adenine + H2O + H+ => Hypoxanthine + Ammonium  (cytosol)
   Genes: T370_RS0112875
   Rhea 23691; KEGG R01244; MetaNetX MNXR95443

27. hypoxanthine dehydrogenase, EC 1.17.1.4
   H2O + Hypoxanthine + NAD+ => H+ + NADH + Xanthine  (cytosol)
   Genes: (T370_RS0104900 or T370_RS0116985 or T370_RS0108035 or T370_RS0100490 or T370_RS0116960) or T370_RS0116955 or (T370_RS0116950 or T370_RS0104900)
   Rhea 24673; KEGG R01768; MetaNetX MNXR100747

28. Xanthosine hydrolase, EC 3.2.2.8
   H2O + xanthosine => D-ribose + Xanthine  (cytosol)
   Genes: T370_RS0101030
   MetaNetX MNXR70077

29. Inosine hydrolase, EC 3.2.2.8
   H2O + Inosine => Hypoxanthine + D-ribose  (cytosol)
   Genes: T370_RS0101030
   MetaNetX MNXR69281

30. Nucleoside-Diphosphate Kinase (ATP:GDP), EC 2.7.4.6
   ATP + GDP <=> ADP + GTP  (cytosol)
   Genes: T370_RS0107375
   Rhea 27689; KEGG R00330; MetaNetX MNXR96119

31. Nucleoside-Diphosphate Kinase (ATP:UDP), EC 2.7.4.6
   ATP + UDP <=> ADP + UTP  (cytosol)
   Genes: T370_RS0107375
   Rhea 25101; KEGG R00156; MetaNetX MNXR101935

32. CTP Synthase (NH3), EC 6.3.4.2
   ATP + Ammonium + UTP => ADP + CTP + 2 H+ + phosphate  (cytosol)
   Genes: T370_RS0110070
   Rhea 16600; KEGG R00571; MetaNetX MNXR96944

33. ribonucleoside-triphosphate reductase (UTP), EC 1.17.4.2
   Reduced thioredoxin + UTP => dUTP + H2O + Oxidized thioredoxin  (cytosol)
   Genes: T370_RS0112405 or T370_RS0112680 or T370_RS23070 or T370_RS22790 or T370_RS0112685 or T370_RS22875 or T370_RS23190
   KEGG R02023; MetaNetX MNXR104079

34. Nucleoside-Diphosphate Kinase (ATP:dUDP), EC 2.7.4.6
   ATP + dUDP <=> ADP + dUTP  (cytosol)
   Genes: T370_RS0107375
   Rhea 28585; KEGG R02331; MetaNetX MNXR101938

35. Nucleoside-Diphosphate Kinase (ATP:IDP), EC 2.7.4.6
   ATP + IDP(3-) <=> ADP + ITP(3-)  (cytosol)
   Genes: T370_RS0107375
   Rhea 30350; KEGG R00722; MetaNetX MNXR101941

36. 5-Nucleotidase (dAMP), EC 3.1.3.5, 3.1.3.89
   dAMP(2-) + H2O => 2-deoxyadenosine + phosphate  (cytosol)
   Genes: T370_RS0115425
   Rhea 29374; KEGG R02088; MetaNetX MNXR102036

37. 5-Nucleotidase (AMP), EC 3.1.3.5
   AMP + H2O => Adenosine + phosphate  (cytosol)
   Genes: T370_RS0115425
   Rhea 29378; KEGG R00183; MetaNetX MNXR102037

38. 5-Nucleotidase (dGMP), EC 3.1.3.5, 3.1.3.89
   dGMP + H2O => Deoxyguanosine + phosphate  (cytosol)
   Genes: T370_RS0115425
   Rhea 29382; KEGG R01968; MetaNetX MNXR102038

39. guanosine-3,5-bis(diphosphate) 3-diphosphatase, EC 3.1.7.2
   H2O + Guanosine 3,5-bis(diphosphate) => GDP + Diphosphate  (cytosol)
   Genes: T370_RS0119795
   MetaNetX MNXR69771

40. ribonucleoside-triphosphate reductase (ATP), EC 1.17.4.2
   ATP + Reduced thioredoxin => dATP + H2O + Oxidized thioredoxin  (cytosol)
   Genes: T370_RS23190 or T370_RS22875 or T370_RS22790 or T370_RS0112685 or T370_RS0112405 or T370_RS23070 or T370_RS0112680
   KEGG R02014; MetaNetX MNXR104070

41. ribonucleoside-triphosphate reductase (GTP), EC 1.17.4.2
   GTP + Reduced thioredoxin => dGTP + H2O + Oxidized thioredoxin  (cytosol)
   Genes: T370_RS23190 or T370_RS22875 or T370_RS0112685 or T370_RS22790 or T370_RS0112680 or T370_RS23070 or T370_RS0112405
   KEGG R02020; MetaNetX MNXR104073

42. UMP Kinase, EC 2.7.4.14, 2.7.4.22, 2.7.4.4
   ATP + UMP <=> ADP + UDP  (cytosol)
   KEGG R00158; MetaNetX MNXR105118